Organism: Homo sapiens
EC: 4.1.1.65

Reactions catalysed
an L-1-Phosphatidylserine => Carbon dioxide + an L-1-Phosphatidylethanolamine
PS(16:0/16:0) => PE(16:0/16:0) + Carbon dioxide
PS(14:0/14:0) => PE(14:0/14:0) + Carbon dioxide
PS(14:0/14:1(9Z)) => PE(14:0/14:1(9Z)) + Carbon dioxide
PS(14:0/15:0) => PE(14:0/15:0) + Carbon dioxide
PS(14:0/16:0) => PE(14:0/16:0) + Carbon dioxide
PS(14:0/16:1(9Z)) => PE(14:0/16:1(9Z)) + Carbon dioxide
PS(14:0/18:0) => PE(14:0/18:0) + Carbon dioxide
PS(14:0/18:1(11Z)) => PE(14:0/18:1(11Z)) + Carbon dioxide
PS(14:0/18:1(9Z)) => PE(14:0/18:1(9Z)) + Carbon dioxide
PS(14:0/18:2(9Z,12Z)) => PE(14:0/18:2(9Z,12Z)) + Carbon dioxide
PS(14:0/18:3(6Z,9Z,12Z)) => PE(14:0/18:3(6Z,9Z,12Z)) + Carbon dioxide
PS(14:0/18:3(9Z,12Z,15Z)) => PE(14:0/18:3(9Z,12Z,15Z)) + Carbon dioxide
PS(14:0/18:4(6Z,9Z,12Z,15Z)) => PE(14:0/18:4(6Z,9Z,12Z,15Z)) + Carbon dioxide
PS(14:0/20:0) => PE(14:0/20:0) + Carbon dioxide
PS(14:0/20:1(11Z)) => PE(14:0/20:1(11Z)) + Carbon dioxide
PS(14:0/20:2(11Z,14Z)) => PE(14:0/20:2(11Z,14Z)) + Carbon dioxide
PS(14:0/20:3(5Z,8Z,11Z)) => PE(14:0/20:3(5Z,8Z,11Z)) + Carbon dioxide
PS(14:0/20:3(8Z,11Z,14Z)) => PE(14:0/20:3(8Z,11Z,14Z)) + Carbon dioxide
PS(14:0/20:4(5Z,8Z,11Z,14Z)) => PE(14:0/20:4(5Z,8Z,11Z,14Z)) + Carbon dioxide
PS(14:0/20:4(8Z,11Z,14Z,17Z)) => PE(14:0/20:4(8Z,11Z,14Z,17Z)) + Carbon dioxide
PS(14:0/20:5(5Z,8Z,11Z,14Z,17Z)) => PE(14:0/20:5(5Z,8Z,11Z,14Z,17Z)) + Carbon dioxide
PS(14:0/22:0) => PE(14:0/22:0) + Carbon dioxide
PS(14:0/22:1(13Z)) => PE(14:0/22:1(13Z)) + Carbon dioxide
PS(14:0/22:2(13Z,16Z)) => PE(14:0/22:2(13Z,16Z)) + Carbon dioxide
PS(14:0/22:4(7Z,10Z,13Z,16Z)) => PE(14:0/22:4(7Z,10Z,13Z,16Z)) + Carbon dioxide
PS(14:0/22:5(4Z,7Z,10Z,13Z,16Z)) => PE(14:0/22:5(4Z,7Z,10Z,13Z,16Z)) + Carbon dioxide
PS(14:0/22:5(7Z,10Z,13Z,16Z,19Z)) => PE(14:0/22:5(7Z,10Z,13Z,16Z,19Z)) + Carbon dioxide
PS(14:0/22:6(4Z,7Z,10Z,13Z,16Z,19Z)) => PE(14:0/22:6(4Z,7Z,10Z,13Z,16Z,19Z)) + Carbon dioxide
PS(14:0/24:0) => PE(14:0/24:0) + Carbon dioxide
PS(14:0/24:1(15Z)) => PE(14:0/24:1(15Z)) + Carbon dioxide
PS(14:1(9Z)/14:0) => PE(14:1(9Z)/14:0) + Carbon dioxide
PS(14:1(9Z)/14:1(9Z)) => PE(14:1(9Z)/14:1(9Z)) + Carbon dioxide
PS(14:1(9Z)/15:0) => PE(14:1(9Z)/15:0) + Carbon dioxide
PS(14:1(9Z)/16:0) => PE(14:1(9Z)/16:0) + Carbon dioxide
PS(14:1(9Z)/16:1(9Z)) => PE(14:1(9Z)/16:1(9Z)) + Carbon dioxide
PS(14:1(9Z)/18:0) => PE(14:1(9Z)/18:0) + Carbon dioxide
PS(14:1(9Z)/18:1(11Z)) => PE(14:1(9Z)/18:1(11Z)) + Carbon dioxide
PS(14:1(9Z)/18:1(9Z)) => PE(14:1(9Z)/18:1(9Z)) + Carbon dioxide
PS(14:1(9Z)/18:2(9Z,12Z)) => PE(14:1(9Z)/18:2(9Z,12Z)) + Carbon dioxide
PS(14:1(9Z)/18:3(6Z,9Z,12Z)) => PE(14:1(9Z)/18:3(6Z,9Z,12Z)) + Carbon dioxide
PS(14:1(9Z)/18:3(9Z,12Z,15Z)) => PE(14:1(9Z)/18:3(9Z,12Z,15Z)) + Carbon dioxide
PS(14:1(9Z)/18:4(6Z,9Z,12Z,15Z)) => PE(14:1(9Z)/18:4(6Z,9Z,12Z,15Z)) + Carbon dioxide
PS(14:1(9Z)/20:0) => PE(14:1(9Z)/20:0) + Carbon dioxide
PS(14:1(9Z)/20:1(11Z)) => PE(14:1(9Z)/20:1(11Z)) + Carbon dioxide
PS(14:1(9Z)/20:2(11Z,14Z)) => PE(14:1(9Z)/20:2(11Z,14Z)) + Carbon dioxide
PS(14:1(9Z)/20:3(5Z,8Z,11Z)) => PE(14:1(9Z)/20:3(5Z,8Z,11Z)) + Carbon dioxide
PS(14:1(9Z)/20:3(8Z,11Z,14Z)) => PE(14:1(9Z)/20:3(8Z,11Z,14Z)) + Carbon dioxide
PS(14:1(9Z)/20:4(5Z,8Z,11Z,14Z)) => PE(14:1(9Z)/20:4(5Z,8Z,11Z,14Z)) + Carbon dioxide
PS(14:1(9Z)/20:4(8Z,11Z,14Z,17Z)) => PE(14:1(9Z)/20:4(8Z,11Z,14Z,17Z)) + Carbon dioxide
PS(14:1(9Z)/20:5(5Z,8Z,11Z,14Z,17Z)) => PE(14:1(9Z)/20:5(5Z,8Z,11Z,14Z,17Z)) + Carbon dioxide
PS(14:1(9Z)/22:0) => PE(14:1(9Z)/22:0) + Carbon dioxide
PS(14:1(9Z)/22:1(13Z)) => PE(14:1(9Z)/22:1(13Z)) + Carbon dioxide
PS(14:1(9Z)/22:2(13Z,16Z)) => PE(14:1(9Z)/22:2(13Z,16Z)) + Carbon dioxide
PS(14:1(9Z)/22:4(7Z,10Z,13Z,16Z)) => PE(14:1(9Z)/22:4(7Z,10Z,13Z,16Z)) + Carbon dioxide
PS(14:1(9Z)/22:5(4Z,7Z,10Z,13Z,16Z)) => PE(14:1(9Z)/22:5(4Z,7Z,10Z,13Z,16Z)) + Carbon dioxide
PS(14:1(9Z)/22:5(7Z,10Z,13Z,16Z,19Z)) => PE(14:1(9Z)/22:5(7Z,10Z,13Z,16Z,19Z)) + Carbon dioxide
PS(14:1(9Z)/22:6(4Z,7Z,10Z,13Z,16Z,19Z)) => PE(14:1(9Z)/22:6(4Z,7Z,10Z,13Z,16Z,19Z)) + Carbon dioxide
PS(14:1(9Z)/24:0) => PE(14:1(9Z)/24:0) + Carbon dioxide
PS(14:1(9Z)/24:1(15Z)) => PE(14:1(9Z)/24:1(15Z)) + Carbon dioxide
PS(15:0/14:0) => PE(15:0/14:0) + Carbon dioxide
PS(15:0/14:1(9Z)) => PE(15:0/14:1(9Z)) + Carbon dioxide
PS(15:0/15:0) => PE(15:0/15:0) + Carbon dioxide
PS(15:0/16:0) => PE(15:0/16:0) + Carbon dioxide
PS(15:0/16:1(9Z)) => PE(15:0/16:1(9Z)) + Carbon dioxide
PS(15:0/18:0) => PE(15:0/18:0) + Carbon dioxide
PS(15:0/18:1(11Z)) => PE(15:0/18:1(11Z)) + Carbon dioxide
PS(15:0/18:1(9Z)) => PE(15:0/18:1(9Z)) + Carbon dioxide
PS(15:0/18:2(9Z,12Z)) => PE(15:0/18:2(9Z,12Z)) + Carbon dioxide
PS(15:0/18:3(6Z,9Z,12Z)) => PE(15:0/18:3(6Z,9Z,12Z)) + Carbon dioxide
PS(15:0/18:3(9Z,12Z,15Z)) => PE(15:0/18:3(9Z,12Z,15Z)) + Carbon dioxide
PS(15:0/18:4(6Z,9Z,12Z,15Z)) => PE(15:0/18:4(6Z,9Z,12Z,15Z)) + Carbon dioxide
PS(15:0/20:0) => PE(15:0/20:0) + Carbon dioxide
PS(15:0/20:1(11Z)) => PE(15:0/20:1(11Z)) + Carbon dioxide
PS(15:0/20:2(11Z,14Z)) => PE(15:0/20:2(11Z,14Z)) + Carbon dioxide
PS(15:0/20:3(5Z,8Z,11Z)) => PE(15:0/20:3(5Z,8Z,11Z)) + Carbon dioxide
PS(15:0/20:3(8Z,11Z,14Z)) => PE(15:0/20:3(8Z,11Z,14Z)) + Carbon dioxide
PS(15:0/20:4(5Z,8Z,11Z,14Z)) => PE(15:0/20:4(5Z,8Z,11Z,14Z)) + Carbon dioxide
PS(15:0/20:4(8Z,11Z,14Z,17Z)) => PE(15:0/20:4(8Z,11Z,14Z,17Z)) + Carbon dioxide
PS(15:0/20:5(5Z,8Z,11Z,14Z,17Z)) => PE(15:0/20:5(5Z,8Z,11Z,14Z,17Z)) + Carbon dioxide
PS(15:0/22:0) => PE(15:0/22:0) + Carbon dioxide
PS(15:0/22:1(13Z)) => PE(15:0/22:1(13Z)) + Carbon dioxide
PS(15:0/22:2(13Z,16Z)) => PE(15:0/22:2(13Z,16Z)) + Carbon dioxide
PS(15:0/22:4(7Z,10Z,13Z,16Z)) => PE(15:0/22:4(7Z,10Z,13Z,16Z)) + Carbon dioxide
PS(15:0/22:5(4Z,7Z,10Z,13Z,16Z)) => PE(15:0/22:5(4Z,7Z,10Z,13Z,16Z)) + Carbon dioxide
PS(15:0/22:5(7Z,10Z,13Z,16Z,19Z)) => PE(15:0/22:5(7Z,10Z,13Z,16Z,19Z)) + Carbon dioxide
PS(15:0/22:6(4Z,7Z,10Z,13Z,16Z,19Z)) => PE(15:0/22:6(4Z,7Z,10Z,13Z,16Z,19Z)) + Carbon dioxide
PS(15:0/24:0) => PE(15:0/24:0) + Carbon dioxide
PS(15:0/24:1(15Z)) => PE(15:0/24:1(15Z)) + Carbon dioxide
PS(16:0/14:0) => PE(16:0/14:0) + Carbon dioxide
PS(16:0/14:1(9Z)) => PE(16:0/14:1(9Z)) + Carbon dioxide
PS(16:0/15:0) => PE(16:0/15:0) + Carbon dioxide
PS(16:0/16:1(9Z)) => PE(16:0/16:1(9Z)) + Carbon dioxide
PS(16:0/18:0) => PE(16:0/18:0) + Carbon dioxide
PS(16:0/18:1(11Z)) => PE(16:0/18:1(11Z)) + Carbon dioxide
PS(16:0/18:1(9Z)) => PE(16:0/18:1(9Z)) + Carbon dioxide
PS(16:0/18:2(9Z,12Z)) => PE(16:0/18:2(9Z,12Z)) + Carbon dioxide
PS(16:0/18:3(6Z,9Z,12Z)) => PE(16:0/18:3(6Z,9Z,12Z)) + Carbon dioxide
PS(16:0/18:3(9Z,12Z,15Z)) => PE(16:0/18:3(9Z,12Z,15Z)) + Carbon dioxide
PS(16:0/18:4(6Z,9Z,12Z,15Z)) => PE(16:0/18:4(6Z,9Z,12Z,15Z)) + Carbon dioxide
PS(16:0/20:0) => PE(16:0/20:0) + Carbon dioxide
PS(16:0/20:1(11Z)) => PE(16:0/20:1(11Z)) + Carbon dioxide
PS(16:0/20:2(11Z,14Z)) => PE(16:0/20:2(11Z,14Z)) + Carbon dioxide
PS(16:0/20:3(5Z,8Z,11Z)) => PE(16:0/20:3(5Z,8Z,11Z)) + Carbon dioxide
PS(16:0/20:3(8Z,11Z,14Z)) => PE(16:0/20:3(8Z,11Z,14Z)) + Carbon dioxide
PS(16:0/20:4(5Z,8Z,11Z,14Z)) => PE(16:0/20:4(5Z,8Z,11Z,14Z)) + Carbon dioxide
PS(16:0/20:4(8Z,11Z,14Z,17Z)) => PE(16:0/20:4(8Z,11Z,14Z,17Z)) + Carbon dioxide
PS(16:0/20:5(5Z,8Z,11Z,14Z,17Z)) => PE(16:0/20:5(5Z,8Z,11Z,14Z,17Z)) + Carbon dioxide
PS(16:0/22:0) => PE(16:0/22:0) + Carbon dioxide
PS(16:0/22:1(13Z)) => PE(16:0/22:1(13Z)) + Carbon dioxide
PS(16:0/22:2(13Z,16Z)) => PE(16:0/22:2(13Z,16Z)) + Carbon dioxide
PS(16:0/22:4(7Z,10Z,13Z,16Z)) => PE(16:0/22:4(7Z,10Z,13Z,16Z)) + Carbon dioxide
PS(16:0/22:5(4Z,7Z,10Z,13Z,16Z)) => PE(16:0/22:5(4Z,7Z,10Z,13Z,16Z)) + Carbon dioxide
PS(16:0/22:5(7Z,10Z,13Z,16Z,19Z)) => PE(16:0/22:5(7Z,10Z,13Z,16Z,19Z)) + Carbon dioxide
PS(16:0/22:6(4Z,7Z,10Z,13Z,16Z,19Z)) => PE(16:0/22:6(4Z,7Z,10Z,13Z,16Z,19Z)) + Carbon dioxide
PS(16:0/24:0) => PE(16:0/24:0) + Carbon dioxide
PS(16:0/24:1(15Z)) => PE(16:0/24:1(15Z)) + Carbon dioxide
PS(16:1(9Z)/14:0) => PE(16:1(9Z)/14:0) + Carbon dioxide
PS(16:1(9Z)/14:1(9Z)) => PE(16:1(9Z)/14:1(9Z)) + Carbon dioxide
PS(16:1(9Z)/15:0) => PE(16:1(9Z)/15:0) + Carbon dioxide
PS(16:1(9Z)/16:0) => PE(16:1(9Z)/16:0) + Carbon dioxide
PS(16:1(9Z)/16:1(9Z)) => PE(16:1(9Z)/16:1(9Z)) + Carbon dioxide
PS(16:1(9Z)/18:0) => PE(16:1(9Z)/18:0) + Carbon dioxide
PS(16:1(9Z)/18:1(11Z)) => PE(16:1(9Z)/18:1(11Z)) + Carbon dioxide
PS(16:1(9Z)/18:1(9Z)) => PE(16:1(9Z)/18:1(9Z)) + Carbon dioxide
PS(16:1(9Z)/18:2(9Z,12Z)) => PE(16:1(9Z)/18:2(9Z,12Z)) + Carbon dioxide
PS(16:1(9Z)/18:3(6Z,9Z,12Z)) => PE(16:1(9Z)/18:3(6Z,9Z,12Z)) + Carbon dioxide
PS(16:1(9Z)/18:3(9Z,12Z,15Z)) => PE(16:1(9Z)/18:3(9Z,12Z,15Z)) + Carbon dioxide
PS(16:1(9Z)/18:4(6Z,9Z,12Z,15Z)) => PE(16:1(9Z)/18:4(6Z,9Z,12Z,15Z)) + Carbon dioxide
PS(16:1(9Z)/20:0) => PE(16:1(9Z)/20:0) + Carbon dioxide
PS(16:1(9Z)/20:1(11Z)) => PE(16:1(9Z)/20:1(11Z)) + Carbon dioxide
PS(16:1(9Z)/20:2(11Z,14Z)) => PE(16:1(9Z)/20:2(11Z,14Z)) + Carbon dioxide
PS(16:1(9Z)/20:3(5Z,8Z,11Z)) => PE(16:1(9Z)/20:3(5Z,8Z,11Z)) + Carbon dioxide
PS(16:1(9Z)/20:3(8Z,11Z,14Z)) => PE(16:1(9Z)/20:3(8Z,11Z,14Z)) + Carbon dioxide
PS(16:1(9Z)/20:4(5Z,8Z,11Z,14Z)) => PE(16:1(9Z)/20:4(5Z,8Z,11Z,14Z)) + Carbon dioxide
PS(16:1(9Z)/20:4(8Z,11Z,14Z,17Z)) => PE(16:1(9Z)/20:4(8Z,11Z,14Z,17Z)) + Carbon dioxide
PS(16:1(9Z)/20:5(5Z,8Z,11Z,14Z,17Z)) => PE(16:1(9Z)/20:5(5Z,8Z,11Z,14Z,17Z)) + Carbon dioxide
PS(16:1(9Z)/22:0) => PE(16:1(9Z)/22:0) + Carbon dioxide
PS(16:1(9Z)/22:1(13Z)) => PE(16:1(9Z)/22:1(13Z)) + Carbon dioxide
PS(16:1(9Z)/22:2(13Z,16Z)) => PE(16:1(9Z)/22:2(13Z,16Z)) + Carbon dioxide
PS(16:1(9Z)/22:4(7Z,10Z,13Z,16Z)) => PE(16:1(9Z)/22:4(7Z,10Z,13Z,16Z)) + Carbon dioxide
PS(16:1(9Z)/22:5(4Z,7Z,10Z,13Z,16Z)) => PE(16:1(9Z)/22:5(4Z,7Z,10Z,13Z,16Z)) + Carbon dioxide
PS(16:1(9Z)/22:5(7Z,10Z,13Z,16Z,19Z)) => PE(16:1(9Z)/22:5(7Z,10Z,13Z,16Z,19Z)) + Carbon dioxide
PS(16:1(9Z)/22:6(4Z,7Z,10Z,13Z,16Z,19Z)) => PE(16:1(9Z)/22:6(4Z,7Z,10Z,13Z,16Z,19Z)) + Carbon dioxide
PS(16:1(9Z)/24:0) => PE(16:1(9Z)/24:0) + Carbon dioxide
PS(16:1(9Z)/24:1(15Z)) => PE(16:1(9Z)/24:1(15Z)) + Carbon dioxide
PS(18:0/14:0) => PE(18:0/14:0) + Carbon dioxide
PS(18:0/14:1(9Z)) => PE(18:0/14:1(9Z)) + Carbon dioxide
PS(18:0/15:0) => PE(18:0/15:0) + Carbon dioxide
PS(18:0/16:0) => PE(18:0/16:0) + Carbon dioxide
PS(18:0/16:1(9Z)) => PE(18:0/16:1(9Z)) + Carbon dioxide
PS(18:0/18:0) => PE(18:0/18:0) + Carbon dioxide
PS(18:0/18:1(11Z)) => PE(18:0/18:1(11Z)) + Carbon dioxide
PS(18:0/18:1(9Z)) => PE(18:0/18:1(9Z)) + Carbon dioxide
PS(18:0/18:2(9Z,12Z)) => PE(18:0/18:2(9Z,12Z)) + Carbon dioxide
PS(18:0/18:3(6Z,9Z,12Z)) => PE(18:0/18:3(6Z,9Z,12Z)) + Carbon dioxide
PS(18:0/18:3(9Z,12Z,15Z)) => PE(18:0/18:3(9Z,12Z,15Z)) + Carbon dioxide
PS(18:0/18:4(6Z,9Z,12Z,15Z)) => PE(18:0/18:4(6Z,9Z,12Z,15Z)) + Carbon dioxide
PS(18:0/20:0) => PE(18:0/20:0) + Carbon dioxide
PS(18:0/20:1(11Z)) => PE(18:0/20:1(11Z)) + Carbon dioxide
PS(18:0/20:2(11Z,14Z)) => PE(18:0/20:2(11Z,14Z)) + Carbon dioxide
PS(18:0/20:3(5Z,8Z,11Z)) => PE(18:0/20:3(5Z,8Z,11Z)) + Carbon dioxide
PS(18:0/20:3(8Z,11Z,14Z)) => PE(18:0/20:3(8Z,11Z,14Z)) + Carbon dioxide
PS(18:0/20:4(5Z,8Z,11Z,14Z)) => PE(18:0/20:4(5Z,8Z,11Z,14Z)) + Carbon dioxide
PS(18:0/20:4(8Z,11Z,14Z,17Z)) => PE(18:0/20:4(8Z,11Z,14Z,17Z)) + Carbon dioxide
PS(18:0/20:5(5Z,8Z,11Z,14Z,17Z)) => PE(18:0/20:5(5Z,8Z,11Z,14Z,17Z)) + Carbon dioxide
PS(18:0/22:0) => PE(18:0/22:0) + Carbon dioxide
PS(18:0/22:1(13Z)) => PE(18:0/22:1(13Z)) + Carbon dioxide
PS(18:0/22:2(13Z,16Z)) => PE(18:0/22:2(13Z,16Z)) + Carbon dioxide
PS(18:0/22:4(7Z,10Z,13Z,16Z)) => PE(18:0/22:4(7Z,10Z,13Z,16Z)) + Carbon dioxide
PS(18:0/22:5(4Z,7Z,10Z,13Z,16Z)) => PE(18:0/22:5(4Z,7Z,10Z,13Z,16Z)) + Carbon dioxide
PS(18:0/22:5(7Z,10Z,13Z,16Z,19Z)) => PE(18:0/22:5(7Z,10Z,13Z,16Z,19Z)) + Carbon dioxide
PS(18:0/22:6(4Z,7Z,10Z,13Z,16Z,19Z)) => PE(18:0/22:6(4Z,7Z,10Z,13Z,16Z,19Z)) + Carbon dioxide
PS(18:0/24:0) => PE(18:0/24:0) + Carbon dioxide
PS(18:0/24:1(15Z)) => PE(18:0/24:1(15Z)) + Carbon dioxide
PS(18:1(11Z)/14:0) => PE(18:1(11Z)/14:0) + Carbon dioxide
PS(18:1(11Z)/14:1(9Z)) => PE(18:1(11Z)/14:1(9Z)) + Carbon dioxide
PS(18:1(11Z)/15:0) => PE(18:1(11Z)/15:0) + Carbon dioxide
PS(18:1(11Z)/16:0) => PE(18:1(11Z)/16:0) + Carbon dioxide
PS(18:1(11Z)/16:1(9Z)) => PE(18:1(11Z)/16:1(9Z)) + Carbon dioxide
PS(18:1(11Z)/18:0) => PE(18:1(11Z)/18:0) + Carbon dioxide
PS(18:1(11Z)/18:1(11Z)) => PE(18:1(11Z)/18:1(11Z)) + Carbon dioxide
PS(18:1(11Z)/18:1(9Z)) => PE(18:1(11Z)/18:1(9Z)) + Carbon dioxide
PS(18:1(11Z)/18:2(9Z,12Z)) => PE(18:1(11Z)/18:2(9Z,12Z)) + Carbon dioxide
PS(18:1(11Z)/18:3(6Z,9Z,12Z)) => PE(18:1(11Z)/18:3(6Z,9Z,12Z)) + Carbon dioxide
PS(18:1(11Z)/18:3(9Z,12Z,15Z)) => PE(18:1(11Z)/18:3(9Z,12Z,15Z)) + Carbon dioxide
PS(18:1(11Z)/18:4(6Z,9Z,12Z,15Z)) => PE(18:1(11Z)/18:4(6Z,9Z,12Z,15Z)) + Carbon dioxide
PS(18:1(11Z)/20:0) => PE(18:1(11Z)/20:0) + Carbon dioxide
PS(18:1(11Z)/20:1(11Z)) => PE(18:1(11Z)/20:1(11Z)) + Carbon dioxide
PS(18:1(11Z)/20:2(11Z,14Z)) => PE(18:1(11Z)/20:2(11Z,14Z)) + Carbon dioxide
PS(18:1(11Z)/20:3(5Z,8Z,11Z)) => PE(18:1(11Z)/20:3(5Z,8Z,11Z)) + Carbon dioxide
PS(18:1(11Z)/20:3(8Z,11Z,14Z)) => PE(18:1(11Z)/20:3(8Z,11Z,14Z)) + Carbon dioxide
PS(18:1(11Z)/20:4(5Z,8Z,11Z,14Z)) => PE(18:1(11Z)/20:4(5Z,8Z,11Z,14Z)) + Carbon dioxide
PS(18:1(11Z)/20:4(8Z,11Z,14Z,17Z)) => PE(18:1(11Z)/20:4(8Z,11Z,14Z,17Z)) + Carbon dioxide
PS(18:1(11Z)/20:5(5Z,8Z,11Z,14Z,17Z)) => PE(18:1(11Z)/20:5(5Z,8Z,11Z,14Z,17Z)) + Carbon dioxide
PS(18:1(11Z)/22:0) => PE(18:1(11Z)/22:0) + Carbon dioxide
PS(18:1(11Z)/22:1(13Z)) => PE(18:1(11Z)/22:1(13Z)) + Carbon dioxide
PS(18:1(11Z)/22:2(13Z,16Z)) => PE(18:1(11Z)/22:2(13Z,16Z)) + Carbon dioxide
PS(18:1(11Z)/22:4(7Z,10Z,13Z,16Z)) => PE(18:1(11Z)/22:4(7Z,10Z,13Z,16Z)) + Carbon dioxide
PS(18:1(11Z)/22:5(4Z,7Z,10Z,13Z,16Z)) => PE(18:1(11Z)/22:5(4Z,7Z,10Z,13Z,16Z)) + Carbon dioxide
PS(18:1(11Z)/22:5(7Z,10Z,13Z,16Z,19Z)) => PE(18:1(11Z)/22:5(7Z,10Z,13Z,16Z,19Z)) + Carbon dioxide
PS(18:1(11Z)/22:6(4Z,7Z,10Z,13Z,16Z,19Z)) => PE(18:1(11Z)/22:6(4Z,7Z,10Z,13Z,16Z,19Z)) + Carbon dioxide
PS(18:1(11Z)/24:0) => PE(18:1(11Z)/24:0) + Carbon dioxide
PS(18:1(11Z)/24:1(15Z)) => PE(18:1(11Z)/24:1(15Z)) + Carbon dioxide
PS(18:1(9Z)/14:0) => PE(18:1(9Z)/14:0) + Carbon dioxide
PS(18:1(9Z)/14:1(9Z)) => PE(18:1(9Z)/14:1(9Z)) + Carbon dioxide
PS(18:1(9Z)/15:0) => PE(18:1(9Z)/15:0) + Carbon dioxide
PS(18:1(9Z)/16:0) => PE(18:1(9Z)/16:0) + Carbon dioxide
PS(18:1(9Z)/16:1(9Z)) => PE(18:1(9Z)/16:1(9Z)) + Carbon dioxide
PS(18:1(9Z)/18:0) => PE(18:1(9Z)/18:0) + Carbon dioxide
PS(18:1(9Z)/18:1(11Z)) => PE(18:1(9Z)/18:1(11Z)) + Carbon dioxide
PS(18:1(9Z)/18:1(9Z)) => PE(18:1(9Z)/18:1(9Z)) + Carbon dioxide
PS(18:1(9Z)/18:2(9Z,12Z)) => PE(18:1(9Z)/18:2(9Z,12Z)) + Carbon dioxide
PS(18:1(9Z)/18:3(6Z,9Z,12Z)) => PE(18:1(9Z)/18:3(6Z,9Z,12Z)) + Carbon dioxide
PS(18:1(9Z)/18:3(9Z,12Z,15Z)) => PE(18:1(9Z)/18:3(9Z,12Z,15Z)) + Carbon dioxide
PS(18:1(9Z)/18:4(6Z,9Z,12Z,15Z)) => PE(18:1(9Z)/18:4(6Z,9Z,12Z,15Z)) + Carbon dioxide
PS(18:1(9Z)/20:0) => PE(18:1(9Z)/20:0) + Carbon dioxide
PS(18:1(9Z)/20:1(11Z)) => PE(18:1(9Z)/20:1(11Z)) + Carbon dioxide
PS(18:1(9Z)/20:2(11Z,14Z)) => PE(18:1(9Z)/20:2(11Z,14Z)) + Carbon dioxide
PS(18:1(9Z)/20:3(5Z,8Z,11Z)) => PE(18:1(9Z)/20:3(5Z,8Z,11Z)) + Carbon dioxide
PS(18:1(9Z)/20:3(8Z,11Z,14Z)) => PE(18:1(9Z)/20:3(8Z,11Z,14Z)) + Carbon dioxide
PS(18:1(9Z)/20:4(5Z,8Z,11Z,14Z)) => PE(18:1(9Z)/20:4(5Z,8Z,11Z,14Z)) + Carbon dioxide
PS(18:1(9Z)/20:4(8Z,11Z,14Z,17Z)) => PE(18:1(9Z)/20:4(8Z,11Z,14Z,17Z)) + Carbon dioxide
PS(18:1(9Z)/20:5(5Z,8Z,11Z,14Z,17Z)) => PE(18:1(9Z)/20:5(5Z,8Z,11Z,14Z,17Z)) + Carbon dioxide
PS(18:1(9Z)/22:0) => PE(18:1(9Z)/22:0) + Carbon dioxide
PS(18:1(9Z)/22:1(13Z)) => PE(18:1(9Z)/22:1(13Z)) + Carbon dioxide
PS(18:1(9Z)/22:2(13Z,16Z)) => PE(18:1(9Z)/22:2(13Z,16Z)) + Carbon dioxide
PS(18:1(9Z)/22:4(7Z,10Z,13Z,16Z)) => PE(18:1(9Z)/22:4(7Z,10Z,13Z,16Z)) + Carbon dioxide
PS(18:1(9Z)/22:5(4Z,7Z,10Z,13Z,16Z)) => PE(18:1(9Z)/22:5(4Z,7Z,10Z,13Z,16Z)) + Carbon dioxide
PS(18:1(9Z)/22:5(7Z,10Z,13Z,16Z,19Z)) => PE(18:1(9Z)/22:5(7Z,10Z,13Z,16Z,19Z)) + Carbon dioxide
PS(18:1(9Z)/22:6(4Z,7Z,10Z,13Z,16Z,19Z)) => PE(18:1(9Z)/22:6(4Z,7Z,10Z,13Z,16Z,19Z)) + Carbon dioxide
PS(18:1(9Z)/24:0) => PE(18:1(9Z)/24:0) + Carbon dioxide
PS(18:2(9Z,12Z)/14:0) => PE(18:2(9Z,12Z)/14:0) + Carbon dioxide
PS(18:2(9Z,12Z)/14:1(9Z)) => PE(18:2(9Z,12Z)/14:1(9Z)) + Carbon dioxide
PS(18:2(9Z,12Z)/15:0) => PE(18:2(9Z,12Z)/15:0) + Carbon dioxide
PS(18:2(9Z,12Z)/16:0) => PE(18:2(9Z,12Z)/16:0) + Carbon dioxide
PS(18:2(9Z,12Z)/16:1(9Z)) => PE(18:2(9Z,12Z)/16:1(9Z)) + Carbon dioxide
PS(18:2(9Z,12Z)/18:0) => PE(18:2(9Z,12Z)/18:0) + Carbon dioxide
PS(18:2(9Z,12Z)/18:1(11Z)) => PE(18:2(9Z,12Z)/18:1(11Z)) + Carbon dioxide
PS(18:2(9Z,12Z)/18:1(9Z)) => PE(18:2(9Z,12Z)/18:1(9Z)) + Carbon dioxide
PS(18:2(9Z,12Z)/18:2(9Z,12Z)) => PE(18:2(9Z,12Z)/18:2(9Z,12Z)) + Carbon dioxide
PS(18:2(9Z,12Z)/18:3(6Z,9Z,12Z)) => PE(18:2(9Z,12Z)/18:3(6Z,9Z,12Z)) + Carbon dioxide
PS(18:2(9Z,12Z)/18:3(9Z,12Z,15Z)) => PE(18:2(9Z,12Z)/18:3(9Z,12Z,15Z)) + Carbon dioxide
PS(18:2(9Z,12Z)/18:4(6Z,9Z,12Z,15Z)) => PE(18:2(9Z,12Z)/18:4(6Z,9Z,12Z,15Z)) + Carbon dioxide
PS(18:2(9Z,12Z)/20:0) => PE(18:2(9Z,12Z)/20:0) + Carbon dioxide
PS(18:2(9Z,12Z)/20:1(11Z)) => PE(18:2(9Z,12Z)/20:1(11Z)) + Carbon dioxide
PS(18:2(9Z,12Z)/20:2(11Z,14Z)) => PE(18:2(9Z,12Z)/20:2(11Z,14Z)) + Carbon dioxide
PS(18:2(9Z,12Z)/20:3(5Z,8Z,11Z)) => PE(18:2(9Z,12Z)/20:3(5Z,8Z,11Z)) + Carbon dioxide
PS(18:2(9Z,12Z)/20:3(8Z,11Z,14Z)) => PE(18:2(9Z,12Z)/20:3(8Z,11Z,14Z)) + Carbon dioxide
PS(18:2(9Z,12Z)/20:4(5Z,8Z,11Z,14Z)) => PE(18:2(9Z,12Z)/20:4(5Z,8Z,11Z,14Z)) + Carbon dioxide
PS(18:2(9Z,12Z)/20:4(8Z,11Z,14Z,17Z)) => PE(18:2(9Z,12Z)/20:4(8Z,11Z,14Z,17Z)) + Carbon dioxide
PS(18:2(9Z,12Z)/20:5(5Z,8Z,11Z,14Z,17Z)) => PE(18:2(9Z,12Z)/20:5(5Z,8Z,11Z,14Z,17Z)) + Carbon dioxide
PS(18:2(9Z,12Z)/22:0) => PE(18:2(9Z,12Z)/22:0) + Carbon dioxide
PS(18:2(9Z,12Z)/22:1(13Z)) => PE(18:2(9Z,12Z)/22:1(13Z)) + Carbon dioxide
PS(18:2(9Z,12Z)/22:2(13Z,16Z)) => PE(18:2(9Z,12Z)/22:2(13Z,16Z)) + Carbon dioxide
PS(18:2(9Z,12Z)/22:4(7Z,10Z,13Z,16Z)) => PE(18:2(9Z,12Z)/22:4(7Z,10Z,13Z,16Z)) + Carbon dioxide
PS(18:2(9Z,12Z)/22:5(4Z,7Z,10Z,13Z,16Z)) => PE(18:2(9Z,12Z)/22:5(4Z,7Z,10Z,13Z,16Z)) + Carbon dioxide
PS(18:2(9Z,12Z)/22:5(7Z,10Z,13Z,16Z,19Z)) => PE(18:2(9Z,12Z)/22:5(7Z,10Z,13Z,16Z,19Z)) + Carbon dioxide
PS(18:2(9Z,12Z)/22:6(4Z,7Z,10Z,13Z,16Z,19Z)) => PE(18:2(9Z,12Z)/22:6(4Z,7Z,10Z,13Z,16Z,19Z)) + Carbon dioxide
PS(18:2(9Z,12Z)/24:0) => PE(18:2(9Z,12Z)/24:0) + Carbon dioxide
PS(18:2(9Z,12Z)/24:1(15Z)) => PE(18:2(9Z,12Z)/24:1(15Z)) + Carbon dioxide
PS(18:3(6Z,9Z,12Z)/14:0) => PE(18:3(6Z,9Z,12Z)/14:0) + Carbon dioxide
PS(18:3(6Z,9Z,12Z)/14:1(9Z)) => PE(18:3(6Z,9Z,12Z)/14:1(9Z)) + Carbon dioxide
PS(18:3(6Z,9Z,12Z)/15:0) => PE(18:3(6Z,9Z,12Z)/15:0) + Carbon dioxide
PS(18:3(6Z,9Z,12Z)/16:0) => PE(18:3(6Z,9Z,12Z)/16:0) + Carbon dioxide
PS(18:3(6Z,9Z,12Z)/16:1(9Z)) => PE(18:3(6Z,9Z,12Z)/16:1(9Z)) + Carbon dioxide
PS(18:3(6Z,9Z,12Z)/18:0) => PE(18:3(6Z,9Z,12Z)/18:0) + Carbon dioxide
PS(18:3(6Z,9Z,12Z)/18:1(11Z)) => PE(18:3(6Z,9Z,12Z)/18:1(11Z)) + Carbon dioxide
PS(18:3(6Z,9Z,12Z)/18:1(9Z)) => PE(18:3(6Z,9Z,12Z)/18:1(9Z)) + Carbon dioxide
PS(18:3(6Z,9Z,12Z)/18:2(9Z,12Z)) => PE(18:3(6Z,9Z,12Z)/18:2(9Z,12Z)) + Carbon dioxide
PS(18:3(6Z,9Z,12Z)/18:3(6Z,9Z,12Z)) => PE(18:3(6Z,9Z,12Z)/18:3(6Z,9Z,12Z)) + Carbon dioxide
PS(18:3(6Z,9Z,12Z)/18:3(9Z,12Z,15Z)) => PE(18:3(6Z,9Z,12Z)/18:3(9Z,12Z,15Z)) + Carbon dioxide
PS(18:3(6Z,9Z,12Z)/18:4(6Z,9Z,12Z,15Z)) => PE(18:3(6Z,9Z,12Z)/18:4(6Z,9Z,12Z,15Z)) + Carbon dioxide
PS(18:3(6Z,9Z,12Z)/20:0) => PE(18:3(6Z,9Z,12Z)/20:0) + Carbon dioxide
PS(18:3(6Z,9Z,12Z)/20:1(11Z)) => PE(18:3(6Z,9Z,12Z)/20:1(11Z)) + Carbon dioxide
PS(18:3(6Z,9Z,12Z)/20:2(11Z,14Z)) => PE(18:3(6Z,9Z,12Z)/20:2(11Z,14Z)) + Carbon dioxide
PS(18:3(6Z,9Z,12Z)/20:3(5Z,8Z,11Z)) => PE(18:3(6Z,9Z,12Z)/20:3(5Z,8Z,11Z)) + Carbon dioxide
PS(18:3(6Z,9Z,12Z)/20:3(8Z,11Z,14Z)) => PE(18:3(6Z,9Z,12Z)/20:3(8Z,11Z,14Z)) + Carbon dioxide
PS(18:3(6Z,9Z,12Z)/20:4(5Z,8Z,11Z,14Z)) => PE(18:3(6Z,9Z,12Z)/20:4(5Z,8Z,11Z,14Z)) + Carbon dioxide
PS(18:3(6Z,9Z,12Z)/20:4(8Z,11Z,14Z,17Z)) => PE(18:3(6Z,9Z,12Z)/20:4(8Z,11Z,14Z,17Z)) + Carbon dioxide
PS(18:3(6Z,9Z,12Z)/20:5(5Z,8Z,11Z,14Z,17Z)) => PE(18:3(6Z,9Z,12Z)/20:5(5Z,8Z,11Z,14Z,17Z)) + Carbon dioxide
PS(18:3(6Z,9Z,12Z)/22:0) => PE(18:3(6Z,9Z,12Z)/22:0) + Carbon dioxide
PS(18:3(6Z,9Z,12Z)/22:1(13Z)) => PE(18:3(6Z,9Z,12Z)/22:1(13Z)) + Carbon dioxide
PS(18:3(6Z,9Z,12Z)/22:2(13Z,16Z)) => PE(18:3(6Z,9Z,12Z)/22:2(13Z,16Z)) + Carbon dioxide
PS(18:3(6Z,9Z,12Z)/22:4(7Z,10Z,13Z,16Z)) => PE(18:3(6Z,9Z,12Z)/22:4(7Z,10Z,13Z,16Z)) + Carbon dioxide
PS(18:3(6Z,9Z,12Z)/22:5(4Z,7Z,10Z,13Z,16Z)) => PE(18:3(6Z,9Z,12Z)/22:5(4Z,7Z,10Z,13Z,16Z)) + Carbon dioxide
PS(18:3(6Z,9Z,12Z)/22:5(7Z,10Z,13Z,16Z,19Z)) => PE(18:3(6Z,9Z,12Z)/22:5(7Z,10Z,13Z,16Z,19Z)) + Carbon dioxide
PS(18:3(6Z,9Z,12Z)/22:6(4Z,7Z,10Z,13Z,16Z,19Z)) => PE(18:3(6Z,9Z,12Z)/22:6(4Z,7Z,10Z,13Z,16Z,19Z)) + Carbon dioxide
PS(18:3(6Z,9Z,12Z)/24:0) => PE(18:3(6Z,9Z,12Z)/24:0) + Carbon dioxide
PS(18:3(6Z,9Z,12Z)/24:1(15Z)) => PE(18:3(6Z,9Z,12Z)/24:1(15Z)) + Carbon dioxide
PS(18:3(9Z,12Z,15Z)/14:0) => PE(18:3(9Z,12Z,15Z)/14:0) + Carbon dioxide
PS(18:3(9Z,12Z,15Z)/14:1(9Z)) => PE(18:3(9Z,12Z,15Z)/14:1(9Z)) + Carbon dioxide
PS(18:3(9Z,12Z,15Z)/15:0) => PE(18:3(9Z,12Z,15Z)/15:0) + Carbon dioxide
PS(18:3(9Z,12Z,15Z)/16:0) => PE(18:3(9Z,12Z,15Z)/16:0) + Carbon dioxide
PS(18:3(9Z,12Z,15Z)/16:1(9Z)) => PE(18:3(9Z,12Z,15Z)/16:1(9Z)) + Carbon dioxide
PS(18:3(9Z,12Z,15Z)/18:0) => PE(18:3(9Z,12Z,15Z)/18:0) + Carbon dioxide
PS(18:3(9Z,12Z,15Z)/18:1(11Z)) => PE(18:3(9Z,12Z,15Z)/18:1(11Z)) + Carbon dioxide
PS(18:3(9Z,12Z,15Z)/18:1(9Z)) => PE(18:3(9Z,12Z,15Z)/18:1(9Z)) + Carbon dioxide
PS(18:3(9Z,12Z,15Z)/18:2(9Z,12Z)) => PE(18:3(9Z,12Z,15Z)/18:2(9Z,12Z)) + Carbon dioxide
PS(18:3(9Z,12Z,15Z)/18:3(6Z,9Z,12Z)) => PE(18:3(9Z,12Z,15Z)/18:3(6Z,9Z,12Z)) + Carbon dioxide
PS(18:3(9Z,12Z,15Z)/18:3(9Z,12Z,15Z)) => PE(18:3(9Z,12Z,15Z)/18:3(9Z,12Z,15Z)) + Carbon dioxide
PS(18:3(9Z,12Z,15Z)/18:4(6Z,9Z,12Z,15Z)) => PE(18:3(9Z,12Z,15Z)/18:4(6Z,9Z,12Z,15Z)) + Carbon dioxide
PS(18:3(9Z,12Z,15Z)/20:0) => PE(18:3(9Z,12Z,15Z)/20:0) + Carbon dioxide
PS(18:3(9Z,12Z,15Z)/20:1(11Z)) => PE(18:3(9Z,12Z,15Z)/20:1(11Z)) + Carbon dioxide
PS(18:3(9Z,12Z,15Z)/20:2(11Z,14Z)) => PE(18:3(9Z,12Z,15Z)/20:2(11Z,14Z)) + Carbon dioxide
PS(18:3(9Z,12Z,15Z)/20:3(5Z,8Z,11Z)) => PE(18:3(9Z,12Z,15Z)/20:3(5Z,8Z,11Z)) + Carbon dioxide
PS(18:3(9Z,12Z,15Z)/20:3(8Z,11Z,14Z)) => PE(18:3(9Z,12Z,15Z)/20:3(8Z,11Z,14Z)) + Carbon dioxide
PS(18:3(9Z,12Z,15Z)/20:4(5Z,8Z,11Z,14Z)) => PE(18:3(9Z,12Z,15Z)/20:4(5Z,8Z,11Z,14Z)) + Carbon dioxide
PS(18:3(9Z,12Z,15Z)/20:4(8Z,11Z,14Z,17Z)) => PE(18:3(9Z,12Z,15Z)/20:4(8Z,11Z,14Z,17Z)) + Carbon dioxide
PS(18:3(9Z,12Z,15Z)/20:5(5Z,8Z,11Z,14Z,17Z)) => PE(18:3(9Z,12Z,15Z)/20:5(5Z,8Z,11Z,14Z,17Z)) + Carbon dioxide
PS(18:3(9Z,12Z,15Z)/22:0) => PE(18:3(9Z,12Z,15Z)/22:0) + Carbon dioxide
PS(18:3(9Z,12Z,15Z)/22:1(13Z)) => PE(18:3(9Z,12Z,15Z)/22:1(13Z)) + Carbon dioxide
PS(18:3(9Z,12Z,15Z)/22:2(13Z,16Z)) => PE(18:3(9Z,12Z,15Z)/22:2(13Z,16Z)) + Carbon dioxide
PS(18:3(9Z,12Z,15Z)/22:4(7Z,10Z,13Z,16Z)) => PE(18:3(9Z,12Z,15Z)/22:4(7Z,10Z,13Z,16Z)) + Carbon dioxide
PS(18:3(9Z,12Z,15Z)/22:5(4Z,7Z,10Z,13Z,16Z)) => PE(18:3(9Z,12Z,15Z)/22:5(4Z,7Z,10Z,13Z,16Z)) + Carbon dioxide
PS(18:3(9Z,12Z,15Z)/22:5(7Z,10Z,13Z,16Z,19Z)) => PE(18:3(9Z,12Z,15Z)/22:5(7Z,10Z,13Z,16Z,19Z)) + Carbon dioxide
PS(18:3(9Z,12Z,15Z)/22:6(4Z,7Z,10Z,13Z,16Z,19Z)) => PE(18:3(9Z,12Z,15Z)/22:6(4Z,7Z,10Z,13Z,16Z,19Z)) + Carbon dioxide
PS(18:3(9Z,12Z,15Z)/24:0) => PE(18:3(9Z,12Z,15Z)/24:0) + Carbon dioxide
PS(18:3(9Z,12Z,15Z)/24:1(15Z)) => PE(18:3(9Z,12Z,15Z)/24:1(15Z)) + Carbon dioxide
PS(18:4(6Z,9Z,12Z,15Z)/14:0) => PE(18:4(6Z,9Z,12Z,15Z)/14:0) + Carbon dioxide
PS(18:4(6Z,9Z,12Z,15Z)/14:1(9Z)) => PE(18:4(6Z,9Z,12Z,15Z)/14:1(9Z)) + Carbon dioxide
PS(18:4(6Z,9Z,12Z,15Z)/15:0) => PE(18:4(6Z,9Z,12Z,15Z)/15:0) + Carbon dioxide
PS(18:4(6Z,9Z,12Z,15Z)/16:0) => PE(18:4(6Z,9Z,12Z,15Z)/16:0) + Carbon dioxide
PS(18:4(6Z,9Z,12Z,15Z)/16:1(9Z)) => PE(18:4(6Z,9Z,12Z,15Z)/16:1(9Z)) + Carbon dioxide
PS(18:4(6Z,9Z,12Z,15Z)/18:0) => PE(18:4(6Z,9Z,12Z,15Z)/18:0) + Carbon dioxide
PS(18:4(6Z,9Z,12Z,15Z)/18:1(11Z)) => PE(18:4(6Z,9Z,12Z,15Z)/18:1(11Z)) + Carbon dioxide
PS(18:4(6Z,9Z,12Z,15Z)/18:1(9Z)) => PE(18:4(6Z,9Z,12Z,15Z)/18:1(9Z)) + Carbon dioxide
PS(18:4(6Z,9Z,12Z,15Z)/18:2(9Z,12Z)) => PE(18:4(6Z,9Z,12Z,15Z)/18:2(9Z,12Z)) + Carbon dioxide

Enzyme or complex: Phosphatidylserine decarboxylase (Phosphatidylserine decarboxylase proenzyme, PISD, UniProt Q9UG56) (part 1 of 3)